A KEGG organism pathway
Organism: Kitasatospora sp. CMC57 (Prokaryotes > Bacteria > Actinomycetota > Kitasatospora)
Genes are placed on KEGG's reference pathway by orthology. The organism may not use every step.
Only part of this genome's gene assignments is listed here.

[Reactions]
* Pectin => Pectate. Pectin + n H2O <=> n Methanol + Pectate (R02362, EC 3.1.1.11). Catalysed by pectinesterase: KCMC57_up53670.
* D-Glucose 1-phosphate => UDP-glucose. UTP + D-Glucose 1-phosphate <=> Diphosphate + UDP-glucose (R00289, EC 2.7.7.9). Catalysed by UTP--glucose-1-phosphate uridylyltransferase: galU (KCMC57_up27730).
* D-Xylose <=> D-Xylulose (R01432, EC 5.3.1.5). Catalysed by xylose isomerase: xylA (KCMC57_up24410).
* Pectate => 4-(4-Deoxy-alpha-D-gluc-4-enuronosyl)-D-galacturonate. Pectate <=> 4-(4-Deoxy-alpha-D-gluc-4-enuronosyl)-D-galacturonate + Pectate (R02361, EC 4.2.2.2). Catalysed by pectate lyase: KCMC57_up53680.
* 2-Dehydro-3-deoxy-D-gluconate <=> (4S)-4,6-Dihydroxy-2,5-dioxohexanoate. 2-Dehydro-3-deoxy-D-gluconate + NAD+ <=> (4S)-4,6-Dihydroxy-2,5-dioxohexanoate + NADH + H+ (R01542, EC 1.1.1.127). Catalysed by 2-dehydro-3-deoxy-D-gluconate 5-dehydrogenase: kduD (KCMC57_up07960).
* D-Ribulose 5-phosphate <=> D-Xylulose 5-phosphate (R01529, EC 5.1.3.1). Catalysed by ribulose-phosphate 3-epimerase: rpe (KCMC57_up08150).
* D-Ribulose <=> D-Ribulose 5-phosphate. ATP + D-Ribulose <=> ADP + D-Ribulose 5-phosphate (R01526, EC 2.7.1.16). Catalysed by L-ribulokinase: araB (KCMC57_up02360).
* L-Arabinose <=> L-Ribulose (R01761, EC 5.3.1.4). Catalysed by L-arabinose isomerase: araA (KCMC57_up02340).
* L-Ribulose <=> L-Ribulose 5-phosphate. ATP + L-Ribulose <=> ADP + L-Ribulose 5-phosphate (R02439, EC 2.7.1.16). Catalysed by L-ribulokinase: araB.

The pathway described above: Pentose and glucuronate interconversions - Kitasatospora sp. CMC57
KEGG pathway kic00040
Class: Metabolism > Carbohydrate metabolism
